Methylglyoxal Metabolism in Adlercreutzia equolifaciens DSM 19450
Subsystem of EMBL GEMs Adlercreutzia equolifaciens DSM 19450, a genome-scale metabolic model of Adlercreutzia equolifaciens DSM 19450. It holds 4 reactions and 3 genes.
The model file names no subsystems; reactions are grouped by the subsystem or pathway that their identifiers have in BiGG, VMH, KEGG or MetaCyc, so a group may be only a fragment of its pathway.

1. Hydroxyacylglutathione hydrolase, EC 3.1.2.6
   H2O + (R)-S-Lactoylglutathione -> Reduced glutathione + H+ + D-Lactate  (cytosol)
   Genes: AEQU_RS07785

2. Lacaldehyde reductase (R-propane-1,2-diol forming), EC 1.1.1.77
   H+ + D-Lactaldehyde + Nicotinamide adenine dinucleotide - reduced <-> (R)-Propane-1,2-diol + Nicotinamide adenine dinucleotide  (cytosol)

3. Methylglyoxal synthase, EC 4.2.3.3
   Dihydroxyacetone phosphate -> Methylglyoxal + Phosphate  (cytosol)
   Genes: AEQU_RS05060 (can also be spontaneous)

4. Aldose reductase (methylglyoxal), EC 1.1.1.-
   H+ + Methylglyoxal + Nicotinamide adenine dinucleotide phosphate - reduced -> Acetol + Nicotinamide adenine dinucleotide phosphate  (cytosol)
   Genes: AEQU_RS08360